AGORA2 Helicobacter pylori GAM246Ai: CoA synthesis
Organism: Helicobacter pylori GAM246Ai
11 reactions and 10 genes.
Reactions are grouped by the subsystem they have in other AGORA2 strains.

1. acyl-carrier protein synthase (ACPS1), EC 2.7.8.7
   apoprotein + Coenzyme A → acyl carrier protein + proton + adenosine 3,5-bismonophosphate(4-)  (cytoplasm)
   Genes: HMPREF1409_RS02935
   MetaNetX MNXR81542

2. 3-methyl-2-oxobutanoate hydroxymethyltransferase (MOHMT), EC 2.1.2.11
   3-methyl-2-oxobutanoate + Water + 5,10-Methylenetetrahydrofolate → 2-Dehydropantoate + 5,6,7,8-Tetrahydrofolate  (cytoplasm)
   Genes: 1159037.3.385.peg
   MetaNetX MNXR3626

3. 2 dehydropantoate 2 reductase (DPRr), EC 1.1.1.169
   2-Dehydropantoate + proton + Nicotinamide adenine dinucleotide phosphate - reduced ⇌ Nicotinamide adenine dinucleotide phosphate + (R)-Pantoate  (cytoplasm)
   Genes: WP_001947495.1 or HMPREF1409_RS07380
   MetaNetX MNXR1788

4. pantothenate synthase (PANTS), EC 6.3.2.1
   beta-alanine + ATP + (R)-Pantoate → AMP + proton + (R)-Pantothenate + Diphosphate  (cytoplasm)
   Genes: 1159037.3.1298.peg
   MetaNetX MNXR4088

5. Pantothenate Kinase (PNTK), EC 2.7.1.33
   ATP + (R)-Pantothenate → D-4-Phosphopantothenate + ADP + proton  (cytoplasm)
   Genes: 1159037.3.841_9.peg
   Rhea 16376; KEGG R03018; MetaNetX MNXR103050

6. Phosphopantothenate-Cysteine Ligase (PPNCL3), EC 6.3.2.-, 6.3.2.5
   D-4-Phosphopantothenate + ATP + L-cysteine → N-((R)-4-Phosphopantothenoyl)-L-cysteine + AMP + proton + Diphosphate  (cytoplasm)
   Genes: HMPREF1409_RS03105
   Rhea 25159; KEGG R04230; MetaNetX MNXR103120

7. Phosphopantothenoylcysteine Decarboxylase (PPCDC), EC 4.1.1.36
   N-((R)-4-Phosphopantothenoyl)-L-cysteine + proton → Carbon dioxide + Pantetheine 4-phosphate  (cytoplasm)
   Genes: 1159037.3.822.peg
   Rhea 16796; KEGG R03269; MetaNetX MNXR103098

8. Phosphopantetheine Adenylyltransferase (Ec 2.7.7.3) (PTPAT)
   ATP + proton + Pantetheine 4-phosphate → Dephospho-CoA + Diphosphate  (cytoplasm)
   Genes: 1159037.3.696_15.peg
   MetaNetX MNXR4514

9. Dephospho Coenzyme A Kinase (DPCOAK), EC 2.7.1.24
   ATP + Dephospho-CoA → ADP + Coenzyme A + proton  (cytoplasm)
   Genes: 1159037.3.812_12.peg
   Rhea 18248; KEGG R00130; MetaNetX MNXR97762

10. ATP:Pantothenate 4-Phosphotransferase (r0578), EC 2.7.1.33
   ATP + pantetheine ⇌ ADP + proton + Pantetheine 4-phosphate  (cytoplasm)
   Genes: 1159037.3.841_9.peg
   MetaNetX MNXR5843

11. (R)-4-Phosphopantothenate:L-Cysteine Ligase Ec:6.3.2.5 (r0671)
   D-4-Phosphopantothenate + CTP + L-cysteine → N-((R)-4-Phosphopantothenoyl)-L-cysteine + CMP + proton + Diphosphate  (cytoplasm)
   Genes: 1159037.3.822.peg
   MetaNetX MNXR4400

Genes: HMPREF1409_RS02935, 1159037.3.812_12.peg, WP_001947495.1, HMPREF1409_RS07380, 1159037.3.385.peg, 1159037.3.1298.peg, 1159037.3.841_9.peg, 1159037.3.822.peg, HMPREF1409_RS03105, 1159037.3.696_15.peg